One subsystem of KBase model GCF_000185965.1, a genome-scale metabolic model of Pseudoxanthomonas suwonensis 11-1: 3 reactions and 2 genes.
The model file names no subsystems; reactions are grouped by the subsystem or pathway that their identifiers have in BiGG, VMH, KEGG or MetaCyc, so a group may be only a fragment of its pathway.

1. UDP-N-acetylmuramate:L-alanine ligase (ADP-forming), EC 6.3.2.8
   ATP + L-Alanine + UDP-MurNAc → ADP + Phosphate + H+ + UDP-N-acetylmuramoyl-L-alanine  (cytosol)
   Genes: PSESU_RS03190

2. UDP-N-acetylmuramoyl-L-alanine:D-glutamate ligase(ADP-forming), EC 6.3.2.9
   ATP + D-Glutamate + UDP-N-acetylmuramoyl-L-alanine → ADP + Phosphate + H+ + UDP-N-acetylmuramoyl-L-alanyl-D-glutamate  (cytosol)
   Genes: PSESU_RS04030

3. glutamate racemase, EC 5.1.1.3
   L-Glutamate → D-Glutamate  (cytosol)

Genes: PSESU_RS03190, PSESU_RS04030

Subsystem: D-Glutamine and D-glutamate metabolism